Folate biosynthesis - Salinibacterium sp. UTAS2018
KEGG pathway sala00790
Organism: Salinibacterium sp. UTAS2018 (Prokaryotes > Bacteria > Actinomycetota > Salinibacterium)
Genes are placed on KEGG's reference pathway by orthology. The organism may not use every step.
Only part of this genome's gene assignments is listed here.
Class: Metabolism > Metabolism of cofactors and vitamins

[Tetrahydrofolate biosynthesis, GTP => THF (module M00126, partly present)]
Step 1: GTP => Formamidopyrimidine nucleoside triphosphate. GTP + H2O <=> Formamidopyrimidine nucleoside triphosphate (R00428, EC 3.5.4.16). Catalysed by GTP cyclohydrolase IA: folE (ESZ53_07845).
Step 2: Formamidopyrimidine nucleoside triphosphate => 2,5-Diaminopyrimidine nucleoside triphosphate. Formamidopyrimidine nucleoside triphosphate + H2O <=> 2,5-Diaminopyrimidine nucleoside triphosphate + Formate (R05046, EC 3.5.4.16). Catalysed by GTP cyclohydrolase IA: folE.
Step 3: 2,5-Diaminopyrimidine nucleoside triphosphate <=> 2,5-Diamino-6-(5'-triphosphoryl-3',4'-trihydroxy-2'-oxopentyl)-amino-4-oxopyrimidine (R05048, EC 3.5.4.16). Catalysed by GTP cyclohydrolase IA: folE.
Step 4: 2,5-Diamino-6-(5'-triphosphoryl-3',4'-trihydroxy-2'-oxopentyl)-amino-4-oxopyrimidine => 7,8-Dihydroneopterin 3'-triphosphate. 7,8-Dihydroneopterin 3'-triphosphate + H2O <=> 2,5-Diamino-6-(5'-triphosphoryl-3',4'-trihydroxy-2'-oxopentyl)-amino-4-oxopyrimidine (R04639, EC 3.5.4.16). Catalysed by GTP cyclohydrolase IA: folE.
Step 5: 7,8-Dihydroneopterin 3'-triphosphate => Dihydroneopterin phosphate. Reaction R04638.
Step 6: Dihydroneopterin phosphate => 7,8-Dihydroneopterin. Reaction R04621.
Step 7: 7,8-Dihydroneopterin => 6-(Hydroxymethyl)-7,8-dihydropterin. 7,8-Dihydroneopterin <=> Glycolaldehyde + 6-(Hydroxymethyl)-7,8-dihydropterin (R03504, EC 4.1.2.25). Catalysed by 7,8-dihydroneopterin aldolase/epimerase/oxygenase: folB (ESZ53_07835).
Step 8: 6-(Hydroxymethyl)-7,8-dihydropterin => 6-Hydroxymethyl-7,8-dihydropterin diphosphate. ATP + 6-(Hydroxymethyl)-7,8-dihydropterin <=> AMP + 6-Hydroxymethyl-7,8-dihydropterin diphosphate (R03503, EC 2.7.6.3). Catalysed by 2-amino-4-hydroxy-6-hydroxymethyldihydropteridine diphosphokinase: folK (ESZ53_07830).
Step 9: From the product of step 7: 6-(Hydroxymethyl)-7,8-dihydropterin => Dihydropteroate. 6-(Hydroxymethyl)-7,8-dihydropterin + 4-Aminobenzoate <=> Dihydropteroate + H2O (R03066, EC 2.5.1.15). Catalysed by dihydropteroate synthase: folP (ESZ53_01165), folP (ESZ53_07840).
Step 10: From the product of step 8: 6-Hydroxymethyl-7,8-dihydropterin diphosphate => Dihydropteroate. 6-Hydroxymethyl-7,8-dihydropterin diphosphate + 4-Aminobenzoate <=> Diphosphate + Dihydropteroate (R03067, EC 2.5.1.15). Catalysed by dihydropteroate synthase: folP.
Step 11: Dihydropteroate => Dihydrofolate. ATP + Dihydropteroate + L-Glutamate <=> ADP + Orthophosphate + Dihydrofolate (R02237, EC 6.3.2.12, 6.3.2.17). Catalysed by dihydrofolate synthase / folylpolyglutamate synthase: ESZ53_04075.
Step 12: Dihydrofolate <=> Tetrahydrofolate. Tetrahydrofolate + NAD+ <=> Dihydrofolate + NADH + H+ (R00936, EC 1.5.1.3). Catalysed by dihydrofolate reductase: ESZ53_00250. Alternatively: Tetrahydrofolate + NADP+ <=> Dihydrofolate + NADPH + H+ (R00939, EC 1.5.1.3). Catalysed by dihydrofolate reductase: ESZ53_00250.

[Molybdenum cofactor biosynthesis, GTP => molybdenum cofactor (module M00880, partly present)]
Step 1: GTP => (8S)-3',8-Cyclo-7,8-dihydroguanosine 5'-triphosphate. GTP + S-Adenosyl-L-methionine + Reduced acceptor <=> (8S)-3',8-Cyclo-7,8-dihydroguanosine 5'-triphosphate + 5'-Deoxyadenosine + L-Methionine + Acceptor (R09394, EC 4.1.99.22). Catalysed by GTP 3',8-cyclase: moaA (ESZ53_07530).
Step 2: (8S)-3',8-Cyclo-7,8-dihydroguanosine 5'-triphosphate => Precursor Z. (8S)-3',8-Cyclo-7,8-dihydroguanosine 5'-triphosphate + H2O <=> Precursor Z + Diphosphate (R11372, EC 4.6.1.17). Catalysed by cyclic pyranopterin monophosphate synthase: moaC (ESZ53_07590).
Step 3: Precursor Z => Molybdopterin. Precursor Z + 2 Thiocarboxy-[sulfur-carrier protein] <=> Molybdopterin + 2 Sulfur-carrier protein (R09395, EC 2.8.1.12). Catalysed by molybdopterin synthase catalytic subunit: ESZ53_07520.
Step 4: Molybdopterin => Adenylated molybdopterin. Reaction R09726.
Step 5: Adenylated molybdopterin => Molybdoenzyme molybdenum cofactor. Adenylated molybdopterin + Molybdate <=> Molybdoenzyme molybdenum cofactor + AMP + H2O (R09735, EC 2.10.1.1). Catalysed by molybdopterin molybdotransferase: ESZ53_07585.

[Further reactions]
GTP => 2,5-Diamino-6-(5-phospho-D-ribosylamino)pyrimidin-4(3H)-one. GTP + 4 H2O <=> Formate + 2,5-Diamino-6-(5-phospho-D-ribosylamino)pyrimidin-4(3H)-one + 2 Orthophosphate (R00425, EC 3.5.4.25). Catalysed by 3,4-dihydroxy 2-butanone 4-phosphate synthase / GTP cyclohydrolase II: ribB (ESZ53_12465).
7,8-Dihydroneopterin => 7,8-Dihydroxanthopterin. 7,8-Dihydroneopterin + Oxygen <=> 7,8-Dihydroxanthopterin + Formate + Glycolaldehyde (R11037, EC 1.13.11.81). Catalysed by 7,8-dihydroneopterin aldolase/epimerase/oxygenase: folB.
7,8-Dihydroneopterin <=> 7,8-Dihydromonapterin (R11073, EC 5.1.99.8). Catalysed by 7,8-dihydroneopterin aldolase/epimerase/oxygenase: folB.
Dihydrofolate <=> Folate. Dihydrofolate + NAD+ <=> Folate + NADH + H+ (R02235, EC 1.5.1.3). Catalysed by dihydrofolate reductase: ESZ53_00250.
Folate => Tetrahydrofolate. Tetrahydrofolate + 2 NAD+ <=> Folate + 2 NADH + 2 H+ (R00937, EC 1.5.1.3). Catalysed by dihydrofolate reductase: ESZ53_00250.
Tetrahydrofolate <=> THF-L-glutamate. ATP + Tetrahydrofolate + L-Glutamate <=> ADP + Orthophosphate + THF-L-glutamate (R00942, EC 6.3.2.17). Catalysed by dihydrofolate synthase / folylpolyglutamate synthase: ESZ53_04075.
Folate => Tetrahydrofolate. Tetrahydrofolate + 2 NADP+ <=> Folate + 2 NADPH + 2 H+ (R00940, EC 1.5.1.3). Catalysed by dihydrofolate reductase: ESZ53_00250.
Dihydrofolate <=> Folate. Dihydrofolate + NADP+ <=> Folate + NADPH + H+ (R02236, EC 1.5.1.3). Catalysed by dihydrofolate reductase: ESZ53_00250.
7,8-Dihydrobiopterin => Tetrahydrobiopterin. Tetrahydrobiopterin + NADP+ <=> 7,8-Dihydrobiopterin + NADPH + H+ (R11765, EC 1.5.1.3). Catalysed by dihydrofolate reductase: ESZ53_00250.
Chorismate => 4-Amino-4-deoxychorismate. Chorismate + L-Glutamine <=> 4-Amino-4-deoxychorismate + L-Glutamate (R01716, EC 2.6.1.85). Catalysed by para-aminobenzoate synthetase component II: ESZ53_09680; para-aminobenzoate synthetase component I: ESZ53_03800.
THF-polyglutamate <=> THF-polyglutamate. ATP + THF-polyglutamate(n) + L-Glutamate <=> ADP + Orthophosphate + THF-polyglutamate(n+1) (R04241, EC 6.3.2.17). Catalysed by dihydrofolate synthase / folylpolyglutamate synthase: ESZ53_04075.
